Pathway: Microbial metabolism in diverse environments - Candidatus Minimicrobia vallesae
KEGG pathway mvl01120
Organism: Candidatus Minimicrobia vallesae (Prokaryotes > Bacteria > Bacteria incertae sedis > Minimicrobia)
Projected from a reference pathway through KEGG orthologs, so not all of it need apply to this organism.
Only part of this genome's gene assignments is listed here.
Class: Pathway map

## Reactions
* 3-Phospho-D-glyceroyl phosphate <=> D-Glyceraldehyde 3-phosphate. D-Glyceraldehyde 3-phosphate + Orthophosphate + NAD+ <=> 3-Phospho-D-glyceroyl phosphate + NADH + H+ (R01061, EC 1.2.1.12). Catalysed by glyceraldehyde 3-phosphate dehydrogenase (phosphorylating): gap (KOY49_03155).
* D-Glyceraldehyde 3-phosphate <=> Glycerone phosphate (R01015, EC 5.3.1.1). Catalysed by triosephosphate isomerase (TIM): tpiA (KOY49_03730).
* D-Ribose 5-phosphate <=> D-Ribulose 5-phosphate (R01056, EC 5.3.1.6). Catalysed by ribose 5-phosphate isomerase B: KOY49_03150.
* 2-Phospho-D-glycerate <=> Phosphoenolpyruvate. 2-Phospho-D-glycerate <=> Phosphoenolpyruvate + H2O (R00658, EC 4.2.1.11). Catalysed by enolase 1/2/3: eno (KOY49_02150).
* Pyruvate <=> Phosphoenolpyruvate. ATP + Pyruvate <=> ADP + Phosphoenolpyruvate (R00200, EC 2.7.1.40). Catalysed by pyruvate kinase: pyk (KOY49_03740).
* 3'-Phosphoadenylyl sulfate <=> Adenylyl sulfate. 3'-Phosphoadenylyl sulfate + H2O <=> Adenylyl sulfate + Orthophosphate (R00508, EC 3.1.3.7). Catalysed by bifunctional oligoribonuclease and PAP phosphatase NrnA: KOY49_00405.
* Carbamoyl phosphate <=> Ammonia + CO2. ATP + Ammonia + HCO3- <=> ADP + Carbamoyl phosphate + H2O (R00150, EC 2.7.2.2). Catalysed by carbamate kinase: arcC (KOY49_04380).
* D-Allose 6-phosphate <=> D-Allulose 6-phosphate (R09030, EC 5.3.1.6). Catalysed by ribose 5-phosphate isomerase B: KOY49_03150.
